Fructose and mannose metabolism in Cutibacterium acnes HL046PA2
Subsystem of AGORA2 Cutibacterium acnes HL046PA2, a genome-scale metabolic model of Cutibacterium acnes HL046PA2, version 2.01. It holds 20 reactions and 49 genes.

- D-Allose + ATP ⇌ ADP + D-Allose 6-phosphate + proton in the cytosol. ATP:D-allose 6-phosphotransferase, encoded by WP_002540799.1.
- beta-D-Fructose 2-phosphate + Water ⇌ D-Fructose + proton + hydrogenphosphate in the cytosol. D-Fructose 2-phosphate phosphatase, encoded by WP_032497236.1.
- ATP + D-Fructose → ADP + D-Fructose 6-phosphate + proton in the cytosol. Hexokinase (D-Fructose:ATP) (EC 2.7.1.1, 2.7.1.4), no gene assigned. KEGG R00867; MetaNetX MNXR100614.
- ADP + D-Fructose 6-phosphate ⇌ AMP + D-Fructose 1,6-bisphosphate + proton in the cytosol. ADP:D-fructose-6-phosphate 1-phosphotransferase, encoded by WP_002516803.1 or WP_002515739.1 or HMPREF9593_RS02545 or HMPREF9593_RS05060.
- D-Mannose 6-phosphate ⇌ D-Fructose 6-phosphate in the cytosol. Mannose-6-Phosphate Isomerase (EC 5.3.1.8), encoded by (HMPREF9593_RS00520 or HMPREF9593_RS02590 or HMPREF9593_RS04240) or (WP_002516659.1 or WP_002515893.1). KEGG R01819; MetaNetX MNXR101382.
- ATP + D-Fructose → ADP + D-Fructose 1-phosphate + proton in the cytosol. Ketohexokinase (EC 2.7.1.3), encoded by HMPREF9593_RS03350. Rhea 18148; KEGG R00866; MetaNetX MNXR100936.
- D-Fructose 1-phosphate ⇌ Dihydroxyacetone phosphate + D-Glyceraldehyde in the cytosol. D-Fructose 1-Phosphate D-Glyceraldehyde-3-Phosphate-Lyase (EC 4.1.2.13), encoded by HMPREF9593_RS04490. Rhea 30854; KEGG R02568; MetaNetX MNXR99460.
- ATP + D-Glyceraldehyde → ADP + Glyceraldehyde 3-phosphate + proton in the cytosol. Triokinase (EC 2.7.1.28), encoded by HMPREF9593_RS12505 or HMPREF9593_RS02425 or HMPREF9593_RS12180 or HMPREF9593_RS01440 or HMPREF9593_RS06730 or HMPREF9593_RS09560 or HMPREF9593_RS06775 or HMPREF9593_RS12260 or WP_073842130.1 or HMPREF9593_RS06430 or HMPREF9593_RS12565 or HMPREF9593_RS08725 or HMPREF9593_RS06720 or HMPREF9593_RS13130 or HMPREF9593_RS04945 or HMPREF9593_RS05615 or HMPREF9593_RS02885 or HMPREF9593_RS13010. KEGG R01059; MetaNetX MNXR104940.
- D-glucose ⇌ D-Fructose in the cytosol. xylose isomerase (EC 5.3.1.5), encoded by HMPREF9593_RS03990 or WP_002516362.1. MetaNetX MNXR93649.
- ATP + Erythritol ⇌ ADP + D-Erythritol 4-phosphate in the cytosol. ATP:erythritol 4-phosphotransferase, encoded by HMPREF9593_RS02860 or WP_002515920.1.
- beta-D-fructofuranose 2,6-bisphosphate(4-) + Water → D-Fructose 6-phosphate + hydrogenphosphate in the cytosol. Fructose-2, 6-Bisphosphate 2-Phosphatase (EC 3.1.3.46), encoded by HMPREF9593_RS04155 or HMPREF9593_RS04160. KEGG R02731; MetaNetX MNXR99466.
- L-fucose ⇌ L-fuculose in the cytosol. L-fucose isomerase (EC 5.3.1.25), encoded by HMPREF9593_RS07890 or HMPREF9593_RS07895. MetaNetX MNXR2192.
- ATP + L-fucose → ADP + L-Fucose 1-phosphate + proton in the cytosol. Fucokinase (EC 2.7.1.52), encoded by WP_002515850.1 or HMPREF9593_RS01915. MetaNetX MNXR99595.
- GTP + proton + D-Mannose 1-phosphate → GDP-alpha-D-mannose(2-) + Diphosphate in the cytosol. mannose-1-phosphate guanylyltransferase (EC 2.7.7.13), encoded by (HMPREF9593_RS09095 or WP_002516532.1) or (HMPREF9593_RS09095 or WP_002516532.1). Rhea 15232; KEGG R00885; MetaNetX MNXR101375.
- Water + mannotriose (beta-1,4) ⇌ D-Galactose + Melibiose in the cytosol. Alpha-galactosidase (EC 3.2.1.22), encoded by WP_075261304.1. MetaNetX MNXR79744.
- D-Mannitol + Nicotinamide adenine dinucleotide ⇌ proton + D-Mannose + Nicotinamide adenine dinucleotide - reduced in the cytosol. mannitol:NAD+ 1-oxidoreductase, encoded by WP_002518532.1.
- ATP + D-Mannose → ADP + proton + D-Mannose 6-phosphate in the cytosol. Hexokinase (D-Mannose:ATP) (EC 2.7.1.1, 2.7.1.7), no gene assigned. Rhea 11031; KEGG R01326; MetaNetX MNXR95795.
- D-Mannose 1-phosphate ⇌ D-Mannose 6-phosphate in the cytosol. Phosphomannomutase (EC 5.4.2.8), encoded by WP_002537703.1. Rhea 11143; KEGG R01818; MetaNetX MNXR101729.
- Nicotinamide adenine dinucleotide + D-glucitol → D-Fructose + proton + Nicotinamide adenine dinucleotide - reduced in the cytosol. D-Sorbitol Dehydrogenase (D-Fructose Producing) (EC 1.1.1.14, 1.1.1.15), encoded by HMPREF9593_RS06495. KEGG R00875; MetaNetX MNXR104283.
- Water + Nicotinamide adenine dinucleotide + Salicylaldehyde ⇌ 2 proton + Nicotinamide adenine dinucleotide - reduced + Salicylic acid, o-Hydroxybenzoic acid in the cytosol. salicylaldehyde:NAD+ oxidoreductase, encoded by WP_011183651.1 or HMPREF9593_RS01105.

Genes: WP_002540799.1, WP_002516803.1, WP_002515739.1, HMPREF9593_RS02545, HMPREF9593_RS05060, WP_032497236.1, HMPREF9593_RS02860, WP_002515920.1, HMPREF9593_RS04490, HMPREF9593_RS04155, HMPREF9593_RS04160, HMPREF9593_RS07890, HMPREF9593_RS07895, WP_002515850.1, HMPREF9593_RS01915, HMPREF9593_RS03350, HMPREF9593_RS09095, WP_002516532.1, HMPREF9593_RS00520, HMPREF9593_RS02590, HMPREF9593_RS04240, WP_002516659.1, WP_002515893.1, WP_075261304.1, WP_002518532.1, WP_002537703.1, HMPREF9593_RS06495, WP_011183651.1, HMPREF9593_RS01105, HMPREF9593_RS12505, HMPREF9593_RS02425, HMPREF9593_RS12180, HMPREF9593_RS01440, HMPREF9593_RS06730, HMPREF9593_RS09560, HMPREF9593_RS06775, HMPREF9593_RS12260, WP_073842130.1, HMPREF9593_RS06430, HMPREF9593_RS12565, HMPREF9593_RS08725, HMPREF9593_RS06720, HMPREF9593_RS13130, HMPREF9593_RS04945, HMPREF9593_RS05615, HMPREF9593_RS02885, HMPREF9593_RS13010, HMPREF9593_RS03990, WP_002516362.1